One subsystem of Bacteroides thetaiotaomicron VPI-5482 (cgj-tang/MAMBO_MCMC_run), a genome-scale metabolic model of Bacteroides thetaiotaomicron: 79 reactions and 14 genes.
The model file names no subsystems; reactions are grouped by the subsystem or pathway that their identifiers have in BiGG, VMH, KEGG or MetaCyc, so a group may be only a fragment of its pathway.

1. 2-methylpropionyl-ACPmalonyl-[acyl-carrier-protein] C-acyltransferase (decarboxylating), EC 2.3.1.41
   2-methylpropionyl-ACP,isobutyryl-ACP + proton + Malonyl-[acyl-carrier protein] -> 4-methyl-3-oxo-pentanoyl-ACP + acyl carrier protein + carbon dioxide  (cytosol)
   Genes: (6666666.58896.peg.134 [g13] or 6666666.58896.peg.4088 [g14]) and 6666666.58896.peg.3589 [g15]

2. 4-methyl-3-oxo-pentanoyl-ACPNADP+ oxidoreductase, EC 1.1.1.100
   4-methyl-3-oxo-pentanoyl-ACP + proton + Nicotinamide adenine dinucleotide phosphate - reduced <-> 4-methyl-3-hydroxy-pentanoyl-ACP + Nicotinamide adenine dinucleotide phosphate  (cytosol)
   Genes: 6666666.58896.peg.2043 [g9] or 6666666.58896.peg.4021 [g10] or 6666666.58896.peg.1024 [g11] or 6666666.58896.peg.2546 [g12]

3. 4-methyl-3-hydroxy-pentanoyl-ACP hydro-lyase, EC 4.2.1.59
   4-methyl-3-hydroxy-pentanoyl-ACP -> 4-methyl-trans-pent-2-enoyl-ACP + Water  (cytosol)
   Genes: 6666666.58896.peg.4486 [g7]

4. 4-methyl-trans-pent-2-enoyl-ACPNAD+ oxidoreductase (A-specific), EC 1.3.1.9
   4-methyl-trans-pent-2-enoyl-ACP + proton + Nicotinamide adenine dinucleotide - reduced -> 4-methyl-pentanoyl-ACP + Nicotinamide adenine dinucleotide  (cytosol)
   Genes: 6666666.58896.peg.4469 [g259]

5. 4-methyl-pentanoyl-ACPmalonyl-[acyl-carrier-protein] C-acyltransferase (decarboxylating), EC 2.3.1.41
   4-methyl-pentanoyl-ACP + proton + Malonyl-[acyl-carrier protein] -> 6-methyl-3-oxo-heptanoyl-ACP + acyl carrier protein + carbon dioxide  (cytosol)
   Genes: (6666666.58896.peg.134 [g13] or 6666666.58896.peg.4088 [g14]) and 6666666.58896.peg.3589 [g15]

6. 6-methyl-3-oxo-heptanoyl-ACPNADP+ oxidoreductase, EC 1.1.1.100
   6-methyl-3-oxo-heptanoyl-ACP + proton + Nicotinamide adenine dinucleotide phosphate - reduced <-> 6-methyl-3-hydroxy-heptanoyl-ACP + Nicotinamide adenine dinucleotide phosphate  (cytosol)
   Genes: 6666666.58896.peg.2043 [g9] or 6666666.58896.peg.4021 [g10] or 6666666.58896.peg.1024 [g11] or 6666666.58896.peg.2546 [g12]

7. 6-methyl-3-hydroxy-heptanoyl-ACP hydro-lyase, EC 4.2.1.59
   6-methyl-3-hydroxy-heptanoyl-ACP -> 6-methyl-trans-hept-2-enoyl-ACP + Water  (cytosol)
   Genes: 6666666.58896.peg.4486 [g7]

8. 6-methyl-trans-hept-2-enoyl-ACPNAD+ oxidoreductase (A-specific), EC 1.3.1.9
   6-methyl-trans-hept-2-enoyl-ACP + proton + Nicotinamide adenine dinucleotide - reduced -> 6-methyl-heptanoyl-ACP + Nicotinamide adenine dinucleotide  (cytosol)
   Genes: 6666666.58896.peg.4469 [g259]

9. 6-methyl-heptanoyl-ACPmalonyl-[acyl-carrier-protein] C-acyltransferase (decarboxylating), EC 2.3.1.41
   6-methyl-heptanoyl-ACP + proton + Malonyl-[acyl-carrier protein] -> 8-methyl-3-oxo-nonanoyl-ACP + acyl carrier protein + carbon dioxide  (cytosol)
   Genes: (6666666.58896.peg.134 [g13] or 6666666.58896.peg.4088 [g14]) and 6666666.58896.peg.3589 [g15]

10. 8-methyl-3-oxo-nonanoyl-ACPNADP+ oxidoreductase, EC 1.1.1.100
   8-methyl-3-oxo-nonanoyl-ACP + proton + Nicotinamide adenine dinucleotide phosphate - reduced <-> 8-methyl-3-hydroxy-nonanoyl-ACP + Nicotinamide adenine dinucleotide phosphate  (cytosol)
   Genes: 6666666.58896.peg.2043 [g9] or 6666666.58896.peg.4021 [g10] or 6666666.58896.peg.1024 [g11] or 6666666.58896.peg.2546 [g12]

11. 8-methyl-3-hydroxy-nonanoyl-ACP hydro-lyase, EC 4.2.1.59
   8-methyl-3-hydroxy-nonanoyl-ACP -> 8-methyl-trans-non-2-enoyl-ACP + Water  (cytosol)
   Genes: 6666666.58896.peg.4486 [g7]

12. 8-methyl-trans-non-2-enoyl-ACPNAD+ oxidoreductase (A-specific), EC 1.3.1.9
   8-methyl-trans-non-2-enoyl-ACP + proton + Nicotinamide adenine dinucleotide - reduced -> 8-methyl-nonanoyl-ACP + Nicotinamide adenine dinucleotide  (cytosol)
   Genes: 6666666.58896.peg.4469 [g259]

13. 8-methyl-nonanoyl-ACPmalonyl-[acyl-carrier-protein] C-acyltransferase (decarboxylating), EC 2.3.1.41
   8-methyl-nonanoyl-ACP + proton + Malonyl-[acyl-carrier protein] -> 10-methyl-3-oxo-undecanoyl-ACP + acyl carrier protein + carbon dioxide  (cytosol)
   Genes: (6666666.58896.peg.134 [g13] or 6666666.58896.peg.4088 [g14]) and 6666666.58896.peg.3589 [g15]

14. 10-methyl-3-oxo-undecanoyl-ACPNADP+ oxidoreductase, EC 1.1.1.100
   10-methyl-3-oxo-undecanoyl-ACP + proton + Nicotinamide adenine dinucleotide phosphate - reduced <-> 10-methyl-3-hydroxy-undecanoyl-ACP + Nicotinamide adenine dinucleotide phosphate  (cytosol)
   Genes: 6666666.58896.peg.2043 [g9] or 6666666.58896.peg.4021 [g10] or 6666666.58896.peg.1024 [g11] or 6666666.58896.peg.2546 [g12]

15. 10-methyl-3-hydroxy-undecanoyl-ACP hydro-lyase, EC 4.2.1.59
   10-methyl-3-hydroxy-undecanoyl-ACP -> 10-methyl-trans-undec-2-enoyl-ACP + Water  (cytosol)
   Genes: 6666666.58896.peg.4486 [g7]

16. 10-methyl-trans-undec-2-enoyl-ACPNAD+ oxidoreductase (A-specific), EC 1.3.1.9
   10-methyl-trans-undec-2-enoyl-ACP + proton + Nicotinamide adenine dinucleotide - reduced -> 10-methyl-undecanoyl-ACP + Nicotinamide adenine dinucleotide  (cytosol)
   Genes: 6666666.58896.peg.4469 [g259]

17. 10-methyl-undecanoyl-ACPmalonyl-[acyl-carrier-protein] C-acyltransferase (decarboxylating), EC 2.3.1.41
   10-methyl-undecanoyl-ACP + proton + Malonyl-[acyl-carrier protein] -> 12-methyl-3-oxo-tridecanoyl-ACP + acyl carrier protein + carbon dioxide  (cytosol)
   Genes: (6666666.58896.peg.134 [g13] or 6666666.58896.peg.4088 [g14]) and 6666666.58896.peg.3589 [g15]

18. 12-methyl-3-oxo-tridecanoyl-ACPNADP+ oxidoreductase, EC 1.1.1.100
   12-methyl-3-oxo-tridecanoyl-ACP + proton + Nicotinamide adenine dinucleotide phosphate - reduced <-> 12-methyl-3-hydroxy-tridecanoyl-ACP + Nicotinamide adenine dinucleotide phosphate  (cytosol)
   Genes: 6666666.58896.peg.2043 [g9] or 6666666.58896.peg.4021 [g10] or 6666666.58896.peg.1024 [g11] or 6666666.58896.peg.2546 [g12]

19. 12-methyl-3-hydroxy-tridecanoyl-ACP hydro-lyase, EC 4.2.1.59
   12-methyl-3-hydroxy-tridecanoyl-ACP -> 12-methyl-trans-tridec-2-enoyl-ACP + Water  (cytosol)
   Genes: 6666666.58896.peg.4486 [g7]

20. 12-methyl-trans-tridec-2-enoyl-ACPNAD+ oxidoreductase (A-specific), EC 1.3.1.9
   12-methyl-trans-tridec-2-enoyl-ACP + proton + Nicotinamide adenine dinucleotide - reduced -> 12-methyl-tridecanoyl-ACP + Nicotinamide adenine dinucleotide  (cytosol)
   Genes: 6666666.58896.peg.4469 [g259]

21. 12-methyl-tridecanoyl-ACPmalonyl-[acyl-carrier-protein] C-acyltransferase (decarboxylating), EC 2.3.1.41
   12-methyl-tridecanoyl-ACP + proton + Malonyl-[acyl-carrier protein] -> 14-methyl-3-oxo-pentadecanoyl-ACP + acyl carrier protein + carbon dioxide  (cytosol)
   Genes: (6666666.58896.peg.134 [g13] or 6666666.58896.peg.4088 [g14]) and 6666666.58896.peg.3589 [g15]

22. 14-methyl-3-oxo-pentadecanoyl-ACPNADP+ oxidoreductase, EC 1.1.1.100
   14-methyl-3-oxo-pentadecanoyl-ACP + proton + Nicotinamide adenine dinucleotide phosphate - reduced <-> 14-methyl-3-hydroxy-pentadecanoyl-ACP + Nicotinamide adenine dinucleotide phosphate  (cytosol)
   Genes: 6666666.58896.peg.2043 [g9] or 6666666.58896.peg.4021 [g10] or 6666666.58896.peg.1024 [g11] or 6666666.58896.peg.2546 [g12]

23. 14-methyl-3-hydroxy-pentadecanoyl-ACP hydro-lyase, EC 4.2.1.59
   14-methyl-3-hydroxy-pentadecanoyl-ACP -> 14-methyl-trans-pentadec-2-enoyl-ACP + Water  (cytosol)
   Genes: 6666666.58896.peg.4486 [g7]

24. 14-methyl-trans-pentadec-2-enoyl-ACPNAD+ oxidoreductase (A-specific), EC 1.3.1.9
   14-methyl-trans-pentadec-2-enoyl-ACP + proton + Nicotinamide adenine dinucleotide - reduced -> 14-methyl-pentadecanoyl-ACP + Nicotinamide adenine dinucleotide  (cytosol)
   Genes: 6666666.58896.peg.4469 [g259]

25. 3-methylbutanoyl-ACPmalonyl-[acyl-carrier-protein] C-acyltransferase (decarboxylating), EC 2.3.1.41
   3-methylbutanoyl-ACP,isovaleryl-ACP + proton + Malonyl-[acyl-carrier protein] -> 5-methyl-3-oxo-hexanoyl-ACP + acyl carrier protein + carbon dioxide  (cytosol)
   Genes: (6666666.58896.peg.134 [g13] or 6666666.58896.peg.4088 [g14]) and 6666666.58896.peg.3589 [g15]

26. 5-methyl-3-oxo-hexanoyl-ACPNADP+ oxidoreductase, EC 1.1.1.100
   5-methyl-3-oxo-hexanoyl-ACP + proton + Nicotinamide adenine dinucleotide phosphate - reduced <-> 5-methyl-3-hydroxy-hexanoyl-ACP + Nicotinamide adenine dinucleotide phosphate  (cytosol)
   Genes: 6666666.58896.peg.2043 [g9] or 6666666.58896.peg.4021 [g10] or 6666666.58896.peg.1024 [g11] or 6666666.58896.peg.2546 [g12]

27. 5-methyl-3-hydroxy-hexanoyl-ACP hydro-lyase, EC 4.2.1.59
   5-methyl-3-hydroxy-hexanoyl-ACP -> 5-methyl-trans-hex-2-enoyl-ACP + Water  (cytosol)
   Genes: 6666666.58896.peg.4486 [g7]

28. 5-methyl-trans-hex-2-enoyl-ACPNAD+ oxidoreductase (A-specific), EC 1.3.1.9
   5-methyl-trans-hex-2-enoyl-ACP + proton + Nicotinamide adenine dinucleotide - reduced -> 5-methyl-hexanoyl-ACP + Nicotinamide adenine dinucleotide  (cytosol)
   Genes: 6666666.58896.peg.4469 [g259]

29. 5-methyl-hexanoyl-ACPmalonyl-[acyl-carrier-protein] C-acyltransferase (decarboxylating), EC 2.3.1.41
   5-methyl-hexanoyl-ACP + proton + Malonyl-[acyl-carrier protein] -> 7-methyl-3-oxo-octanoyl-ACP + acyl carrier protein + carbon dioxide  (cytosol)
   Genes: (6666666.58896.peg.134 [g13] or 6666666.58896.peg.4088 [g14]) and 6666666.58896.peg.3589 [g15]

30. 7-methyl-3-oxo-octanoyl-ACPNADP+ oxidoreductase, EC 1.1.1.100
   7-methyl-3-oxo-octanoyl-ACP + proton + Nicotinamide adenine dinucleotide phosphate - reduced <-> 7-methyl-3-hydroxy-octanoyl-ACP + Nicotinamide adenine dinucleotide phosphate  (cytosol)
   Genes: 6666666.58896.peg.2043 [g9] or 6666666.58896.peg.4021 [g10] or 6666666.58896.peg.1024 [g11] or 6666666.58896.peg.2546 [g12]

31. 7-methyl-3-hydroxy-octanoyl-ACP hydro-lyase, EC 4.2.1.59
   7-methyl-3-hydroxy-octanoyl-ACP -> 7-methyl-trans-oct-2-enoyl-ACP + Water  (cytosol)
   Genes: 6666666.58896.peg.4486 [g7]

32. 7-methyl-trans-oct-2-enoyl-ACPNAD+ oxidoreductase (A-specific), EC 1.3.1.9
   7-methyl-trans-oct-2-enoyl-ACP + proton + Nicotinamide adenine dinucleotide - reduced -> 7-methyl-octanoyl-ACP + Nicotinamide adenine dinucleotide  (cytosol)
   Genes: 6666666.58896.peg.4469 [g259]

33. 7-methyl-octanoyl-ACPmalonyl-[acyl-carrier-protein] C-acyltransferase (decarboxylating), EC 2.3.1.41
   7-methyl-octanoyl-ACP + proton + Malonyl-[acyl-carrier protein] -> 9-methyl-3-oxo-decanoyl-ACP + acyl carrier protein + carbon dioxide  (cytosol)
   Genes: (6666666.58896.peg.134 [g13] or 6666666.58896.peg.4088 [g14]) and 6666666.58896.peg.3589 [g15]

34. 9-methyl-3-oxo-decanoyl-ACPNADP+ oxidoreductase, EC 1.1.1.100
   9-methyl-3-oxo-decanoyl-ACP + proton + Nicotinamide adenine dinucleotide phosphate - reduced <-> 9-methyl-3-hydroxy-decanoyl-ACP + Nicotinamide adenine dinucleotide phosphate  (cytosol)
   Genes: 6666666.58896.peg.2043 [g9] or 6666666.58896.peg.4021 [g10] or 6666666.58896.peg.1024 [g11] or 6666666.58896.peg.2546 [g12]

35. 9-methyl-3-hydroxy-decanoyl-ACP hydro-lyase, EC 4.2.1.59
   9-methyl-3-hydroxy-decanoyl-ACP -> 9-methyl-trans-dec-2-enoyl-ACP + Water  (cytosol)
   Genes: 6666666.58896.peg.4486 [g7]

36. 9-methyl-trans-dec-2-enoyl-ACPNAD+ oxidoreductase (A-specific), EC 1.3.1.9
   9-methyl-trans-dec-2-enoyl-ACP + proton + Nicotinamide adenine dinucleotide - reduced -> 9-methyl-decanoyl-ACP + Nicotinamide adenine dinucleotide  (cytosol)
   Genes: 6666666.58896.peg.4469 [g259]

37. 9-methyl-decanoyl-ACPmalonyl-[acyl-carrier-protein] C-acyltransferase (decarboxylating), EC 2.3.1.41
   9-methyl-decanoyl-ACP + proton + Malonyl-[acyl-carrier protein] -> 11-methyl-3-oxo-dodecanoyl-ACP + acyl carrier protein + carbon dioxide  (cytosol)
   Genes: (6666666.58896.peg.134 [g13] or 6666666.58896.peg.4088 [g14]) and 6666666.58896.peg.3589 [g15]

38. 11-methyl-3-oxo-dodecanoyl-ACPNADP+ oxidoreductase, EC 1.1.1.100
   11-methyl-3-oxo-dodecanoyl-ACP + proton + Nicotinamide adenine dinucleotide phosphate - reduced <-> 11-methyl-3-hydroxy-dodecanoyl-ACP + Nicotinamide adenine dinucleotide phosphate  (cytosol)
   Genes: 6666666.58896.peg.2043 [g9] or 6666666.58896.peg.4021 [g10] or 6666666.58896.peg.1024 [g11] or 6666666.58896.peg.2546 [g12]

39. 11-methyl-3-hydroxy-dodecanoyl-ACP hydro-lyase, EC 4.2.1.59
   11-methyl-3-hydroxy-dodecanoyl-ACP -> 11-methyl-trans-dodec-2-enoyl-ACP + Water  (cytosol)
   Genes: 6666666.58896.peg.4486 [g7]

40. 11-methyl-trans-dodec-2-enoyl-ACPNAD+ oxidoreductase (A-specific), EC 1.3.1.9
   11-methyl-trans-dodec-2-enoyl-ACP + proton + Nicotinamide adenine dinucleotide - reduced -> 11-methyl-dodecanoyl-ACP + Nicotinamide adenine dinucleotide  (cytosol)
   Genes: 6666666.58896.peg.4469 [g259]

41. 11-methyl-dodecanoyl-ACPmalonyl-[acyl-carrier-protein] C-acyltransferase (decarboxylating), EC 2.3.1.41
   11-methyl-dodecanoyl-ACP + proton + Malonyl-[acyl-carrier protein] -> 13-methyl-3-oxo-tetra-decanoyl-ACP + acyl carrier protein + carbon dioxide  (cytosol)
   Genes: (6666666.58896.peg.134 [g13] or 6666666.58896.peg.4088 [g14]) and 6666666.58896.peg.3589 [g15]

42. 13-methyl-3-oxo-tetra-decanoyl-ACPNADP+ oxidoreductase, EC 1.1.1.100
   13-methyl-3-oxo-tetra-decanoyl-ACP + proton + Nicotinamide adenine dinucleotide phosphate - reduced <-> 13-methyl-3-hydroxy-tetra-decanoyl-ACP + Nicotinamide adenine dinucleotide phosphate  (cytosol)
   Genes: 6666666.58896.peg.2043 [g9] or 6666666.58896.peg.4021 [g10] or 6666666.58896.peg.1024 [g11] or 6666666.58896.peg.2546 [g12]

43. 13-methyl-3-hydroxy-tetra-decanoyl-ACP hydro-lyase, EC 4.2.1.59
   13-methyl-3-hydroxy-tetra-decanoyl-ACP -> 13-methyl-trans-tetra-dec-2-enoyl-ACP + Water  (cytosol)
   Genes: 6666666.58896.peg.4486 [g7]

44. 13-methyl-trans-tetra-dec-2-enoyl-ACPNAD+ oxidoreductase (A-specific), EC 1.3.1.9
   13-methyl-trans-tetra-dec-2-enoyl-ACP + proton + Nicotinamide adenine dinucleotide - reduced -> 13-methyl-tetra-decanoyl-ACP + Nicotinamide adenine dinucleotide  (cytosol)
   Genes: 6666666.58896.peg.4469 [g259]

45. 13-methyl-tetra-decanoyl-ACPmalonyl-[acyl-carrier-protein] C-acyltransferase (decarboxylating), EC 2.3.1.41
   13-methyl-tetra-decanoyl-ACP + proton + Malonyl-[acyl-carrier protein] -> 15-methyl-3-oxo-hexa-decanoyl-ACP + acyl carrier protein + carbon dioxide  (cytosol)
   Genes: (6666666.58896.peg.134 [g13] or 6666666.58896.peg.4088 [g14]) and 6666666.58896.peg.3589 [g15]

46. 15-methyl-3-oxo-hexa-decanoyl-ACPNADP+ oxidoreductase, EC 1.1.1.100
   15-methyl-3-oxo-hexa-decanoyl-ACP + proton + Nicotinamide adenine dinucleotide phosphate - reduced <-> 15-methyl-3-hydroxy-hexa-decanoyl-ACP + Nicotinamide adenine dinucleotide phosphate  (cytosol)
   Genes: 6666666.58896.peg.2043 [g9] or 6666666.58896.peg.4021 [g10] or 6666666.58896.peg.1024 [g11] or 6666666.58896.peg.2546 [g12]

47. 15-methyl-3-hydroxy-hexa-decanoyl-ACP hydro-lyase, EC 4.2.1.59
   15-methyl-3-hydroxy-hexa-decanoyl-ACP -> 15-methyl-trans-hexa-dec-2-enoyl-ACP + Water  (cytosol)
   Genes: 6666666.58896.peg.4486 [g7]

48. 15-methyl-trans-hexa-dec-2-enoyl-ACPNAD+ oxidoreductase (A-specific), EC 1.3.1.9
   15-methyl-trans-hexa-dec-2-enoyl-ACP + proton + Nicotinamide adenine dinucleotide - reduced -> 15-methyl-hexa-decanoyl-ACP + Nicotinamide adenine dinucleotide  (cytosol)
   Genes: 6666666.58896.peg.4469 [g259]

49. 4-methyl-3-oxo-hexanoyl-ACPmalonyl-[acyl-carrier-protein] C-acyltransferase (decarboxylating), EC 2.3.1.41
   2-methylbutanoyl-ACP,2-methylbutyryl-ACP + proton + Malonyl-[acyl-carrier protein] -> 4-methyl-3-oxo-hexanoyl-ACP + acyl carrier protein + carbon dioxide  (cytosol)
   Genes: (6666666.58896.peg.134 [g13] or 6666666.58896.peg.4088 [g14]) and 6666666.58896.peg.3589 [g15]

50. 4-methyl-3-oxo-hexanoyl-ACPNADP+ oxidoreductase, EC 1.1.1.100
   4-methyl-3-oxo-hexanoyl-ACP + proton + Nicotinamide adenine dinucleotide phosphate - reduced <-> 4-methyl-3-hydroxy-hexanoyl-ACP + Nicotinamide adenine dinucleotide phosphate  (cytosol)
   Genes: 6666666.58896.peg.2043 [g9] or 6666666.58896.peg.4021 [g10] or 6666666.58896.peg.1024 [g11] or 6666666.58896.peg.2546 [g12]

51. 4-methyl-3-hydroxy-hexanoyl-ACP hydro-lyase, EC 4.2.1.59
   4-methyl-3-hydroxy-hexanoyl-ACP -> 4-methyl-trans-hex-2-enoyl-ACP + Water  (cytosol)
   Genes: 6666666.58896.peg.4486 [g7]

52. 4-methyl-trans-hex-2-enoyl-ACPNAD+ oxidoreductase (A-specific), EC 1.3.1.9
   4-methyl-trans-hex-2-enoyl-ACP + proton + Nicotinamide adenine dinucleotide - reduced -> 4-methyl-hexanoyl-ACP + Nicotinamide adenine dinucleotide  (cytosol)
   Genes: 6666666.58896.peg.4469 [g259]

53. 4-methyl-hexanoyl-ACPmalonyl-[acyl-carrier-protein] C-acyltransferase (decarboxylating), EC 2.3.1.41
   4-methyl-hexanoyl-ACP + proton + Malonyl-[acyl-carrier protein] -> 6-methyl-3-oxo-octanoyl-ACP + acyl carrier protein + carbon dioxide  (cytosol)
   Genes: (6666666.58896.peg.134 [g13] or 6666666.58896.peg.4088 [g14]) and 6666666.58896.peg.3589 [g15]

54. 6-methyl-3-oxo-octanoyl-ACPNADP+ oxidoreductase, EC 1.1.1.100
   6-methyl-3-oxo-octanoyl-ACP + proton + Nicotinamide adenine dinucleotide phosphate - reduced <-> 6-methyl-3-hydroxy-octanoyl-ACP + Nicotinamide adenine dinucleotide phosphate  (cytosol)
   Genes: 6666666.58896.peg.2043 [g9] or 6666666.58896.peg.4021 [g10] or 6666666.58896.peg.1024 [g11] or 6666666.58896.peg.2546 [g12]

55. 6-methyl-3-hydroxy-octanoyl-ACP hydro-lyase, EC 4.2.1.59
   6-methyl-3-hydroxy-octanoyl-ACP -> 6-methyl-trans-oct-2-enoyl-ACP + Water  (cytosol)
   Genes: 6666666.58896.peg.4486 [g7]

56. 6-methyl-trans-oct-2-enoyl-ACPNAD+ oxidoreductase (A-specific), EC 1.3.1.9
   6-methyl-trans-oct-2-enoyl-ACP + proton + Nicotinamide adenine dinucleotide - reduced -> 6-methyl-octanoyl-ACP + Nicotinamide adenine dinucleotide  (cytosol)
   Genes: 6666666.58896.peg.4469 [g259]

57. 6-methyl-octanoyl-ACPmalonyl-[acyl-carrier-protein] C-acyltransferase (decarboxylating), EC 2.3.1.41
   6-methyl-octanoyl-ACP + proton + Malonyl-[acyl-carrier protein] -> 8-methyl-3-oxo-decanoyl-ACP + acyl carrier protein + carbon dioxide  (cytosol)
   Genes: (6666666.58896.peg.134 [g13] or 6666666.58896.peg.4088 [g14]) and 6666666.58896.peg.3589 [g15]

58. 8-methyl-3-oxo-decanoyl-ACPNADP+ oxidoreductase, EC 1.1.1.100
   8-methyl-3-oxo-decanoyl-ACP + proton + Nicotinamide adenine dinucleotide phosphate - reduced <-> 8-methyl-3-hydroxy-decanoyl-ACP + Nicotinamide adenine dinucleotide phosphate  (cytosol)
   Genes: 6666666.58896.peg.2043 [g9] or 6666666.58896.peg.4021 [g10] or 6666666.58896.peg.1024 [g11] or 6666666.58896.peg.2546 [g12]

59. 8-methyl-3-hydroxy-decanoyl-ACP hydro-lyase, EC 4.2.1.59
   8-methyl-3-hydroxy-decanoyl-ACP -> 8-methyl-trans-dec-2-enoyl-ACP + Water  (cytosol)
   Genes: 6666666.58896.peg.4486 [g7]

60. 8-methyl-trans-dec-2-enoyl-ACPNAD+ oxidoreductase (A-specific), EC 1.3.1.9
   8-methyl-trans-dec-2-enoyl-ACP + proton + Nicotinamide adenine dinucleotide - reduced -> 8-methyl-decanoyl-ACP + Nicotinamide adenine dinucleotide  (cytosol)
   Genes: 6666666.58896.peg.4469 [g259]

61. 8-methyl-decanoyl-ACPmalonyl-[acyl-carrier-protein] C-acyltransferase (decarboxylating), EC 2.3.1.41
   8-methyl-decanoyl-ACP + proton + Malonyl-[acyl-carrier protein] -> 10-methyl-3-oxo-dodecanoyl-ACP + acyl carrier protein + carbon dioxide  (cytosol)
   Genes: (6666666.58896.peg.134 [g13] or 6666666.58896.peg.4088 [g14]) and 6666666.58896.peg.3589 [g15]

62. 10-methyl-3-oxo-dodecanoyl-ACPNADP+ oxidoreductase, EC 1.1.1.100
   10-methyl-3-oxo-dodecanoyl-ACP + proton + Nicotinamide adenine dinucleotide phosphate - reduced <-> 10-methyl-3-hydroxy-dodecanoyl-ACP + Nicotinamide adenine dinucleotide phosphate  (cytosol)
   Genes: 6666666.58896.peg.2043 [g9] or 6666666.58896.peg.4021 [g10] or 6666666.58896.peg.1024 [g11] or 6666666.58896.peg.2546 [g12]

63. 10-methyl-3-hydroxy-dodecanoyl-ACP hydro-lyase, EC 4.2.1.59
   10-methyl-3-hydroxy-dodecanoyl-ACP -> 10-methyl-trans-dodec-2-enoyl-ACP + Water  (cytosol)
   Genes: 6666666.58896.peg.4486 [g7]

64. 10-methyl-trans-dodec-2-enoyl-ACPNAD+ oxidoreductase (A-specific), EC 1.3.1.9
   10-methyl-trans-dodec-2-enoyl-ACP + proton + Nicotinamide adenine dinucleotide - reduced -> 10-methyl-dodecanoyl-ACP + Nicotinamide adenine dinucleotide  (cytosol)
   Genes: 6666666.58896.peg.4469 [g259]

65. 10-methyl-dodecanoyl-ACPmalonyl-[acyl-carrier-protein] C-acyltransferase (decarboxylating), EC 2.3.1.41
   10-methyl-dodecanoyl-ACP + proton + Malonyl-[acyl-carrier protein] -> 12-methyl-3-oxo-tetra-decanoyl-ACP + acyl carrier protein + carbon dioxide  (cytosol)
   Genes: (6666666.58896.peg.134 [g13] or 6666666.58896.peg.4088 [g14]) and 6666666.58896.peg.3589 [g15]

66. 12-methyl-3-oxo-tetra-decanoyl-ACPNADP+ oxidoreductase, EC 1.1.1.100
   12-methyl-3-oxo-tetra-decanoyl-ACP + proton + Nicotinamide adenine dinucleotide phosphate - reduced <-> 12-methyl-3-hydroxy-tetra-decanoyl-ACP + Nicotinamide adenine dinucleotide phosphate  (cytosol)
   Genes: 6666666.58896.peg.2043 [g9] or 6666666.58896.peg.4021 [g10] or 6666666.58896.peg.1024 [g11] or 6666666.58896.peg.2546 [g12]

67. 12-methyl-3-hydroxy-tetra-decanoyl-ACP hydro-lyase, EC 4.2.1.59
   12-methyl-3-hydroxy-tetra-decanoyl-ACP -> 12-methyl-trans-tetra-dec-2-enoyl-ACP + Water  (cytosol)
   Genes: 6666666.58896.peg.4486 [g7]

68. 12-methyl-trans-tetra-dec-2-enoyl-ACPNAD+ oxidoreductase (A-specific), EC 1.3.1.9
   12-methyl-trans-tetra-dec-2-enoyl-ACP + proton + Nicotinamide adenine dinucleotide - reduced -> 12-methyl-tetra-decanoyl-ACP + Nicotinamide adenine dinucleotide  (cytosol)
   Genes: 6666666.58896.peg.4469 [g259]

69. 12-methyl-tetra-decanoyl-ACPmalonyl-[acyl-carrier-protein] C-acyltransferase (decarboxylating), EC 2.3.1.41
   12-methyl-tetra-decanoyl-ACP + proton + Malonyl-[acyl-carrier protein] -> 14-methyl-3-oxo-hexa-decanoyl-ACP + acyl carrier protein + carbon dioxide  (cytosol)
   Genes: (6666666.58896.peg.134 [g13] or 6666666.58896.peg.4088 [g14]) and 6666666.58896.peg.3589 [g15]

70. 14-methyl-3-oxo-hexa-decanoyl-ACPNADP+ oxidoreductase, EC 1.1.1.100
   14-methyl-3-oxo-hexa-decanoyl-ACP + proton + Nicotinamide adenine dinucleotide phosphate - reduced <-> 14-methyl-3-hydroxy-hexa-decanoyl-ACP + Nicotinamide adenine dinucleotide phosphate  (cytosol)
   Genes: 6666666.58896.peg.2043 [g9] or 6666666.58896.peg.4021 [g10] or 6666666.58896.peg.1024 [g11] or 6666666.58896.peg.2546 [g12]

71. 14-methyl-3-hydroxy-hexa-decanoyl-ACP hydro-lyase, EC 4.2.1.59
   14-methyl-3-hydroxy-hexa-decanoyl-ACP -> 14-methyl-trans-hexa-dec-2-enoyl-ACP + Water  (cytosol)
   Genes: 6666666.58896.peg.4486 [g7]

72. 14-methyl-trans-hexa-dec-2-enoyl-ACPNAD+ oxidoreductase (A-specific), EC 1.3.1.9
   14-methyl-trans-hexa-dec-2-enoyl-ACP + proton + Nicotinamide adenine dinucleotide - reduced -> 14-methyl-hexa-decanoyl-ACP + Nicotinamide adenine dinucleotide  (cytosol)
   Genes: 6666666.58896.peg.4469 [g259]

73. fatty-acid--CoA ligase (ANTEISO15), EC 6.2.1.3
   ATP + Coenzyme A + Fatty acid (Anteiso-C15:0) <-> fa4coa,Anteiso-C15:0 CoA Anteisopentadecanoyl-CoA + AMP + Diphosphate  (cytosol)
   Genes: 6666666.58896.peg.1304 [g22] or 6666666.58896.peg.720 [g23] or 6666666.58896.peg.2315 [g24] or 6666666.58896.peg.3789 [g25] or 6666666.58896.peg.2973 [g26]

74. fatty-acid--CoA ligase (ANTEISO17), EC 6.2.1.3
   ATP + Coenzyme A + Fatty acid (Anteiso-C17:0) <-> fa12coa,Anteiso-C17:0 CoA Anteisoheptadecanoyl-CoA + AMP + Diphosphate  (cytosol)
   Genes: 6666666.58896.peg.1304 [g22] or 6666666.58896.peg.720 [g23] or 6666666.58896.peg.2315 [g24] or 6666666.58896.peg.3789 [g25] or 6666666.58896.peg.2973 [g26]

75. fatty-acid--CoA ligase (ISO14), EC 6.2.1.3
   ATP + Coenzyme A + Fatty acid (Iso-C14:0) <-> AMP + fa1coa,Iso-C14:0 CoA Isotetradecanoyl-CoA + Diphosphate  (cytosol)
   Genes: 6666666.58896.peg.1304 [g22] or 6666666.58896.peg.720 [g23] or 6666666.58896.peg.2315 [g24] or 6666666.58896.peg.3789 [g25] or 6666666.58896.peg.2973 [g26]

76. fatty-acid--CoA ligase (ISO15), EC 6.2.1.3
   ATP + Coenzyme A + Fatty acid (Iso-C15:0) <-> AMP + fa3coa,Iso-C15:0 CoA Isopentadecanoyl-CoA + Diphosphate  (cytosol)
   Genes: 6666666.58896.peg.1304 [g22] or 6666666.58896.peg.720 [g23] or 6666666.58896.peg.2315 [g24] or 6666666.58896.peg.3789 [g25] or 6666666.58896.peg.2973 [g26]

77. fatty-acid--CoA ligase (ISO16), EC 6.2.1.3
   ATP + Coenzyme A + Fatty acid (iso-C16:0) <-> AMP + fa6coa,Iso-C16:0 CoA Isohexadecanoyl-CoA + Diphosphate  (cytosol)
   Genes: 6666666.58896.peg.1304 [g22] or 6666666.58896.peg.720 [g23] or 6666666.58896.peg.2315 [g24] or 6666666.58896.peg.3789 [g25] or 6666666.58896.peg.2973 [g26]

78. fatty-acid--CoA ligase (ISO17), EC 6.2.1.3
   ATP + Coenzyme A + Fatty acid (Iso-C17:0) <-> AMP + fa11coa, Iso-C17:0 CoA Isoheptadecanoyl-CoA + Diphosphate  (cytosol)
   Genes: 6666666.58896.peg.1304 [g22] or 6666666.58896.peg.720 [g23] or 6666666.58896.peg.2315 [g24] or 6666666.58896.peg.3789 [g25] or 6666666.58896.peg.2973 [g26]

79. 3-hydroxy-palmetoyl-ACP synthesis, EC 2.3.1.41
   2 proton + Malonyl-[acyl-carrier protein] + Myristoyl-ACP (n-C14:0ACP) + Nicotinamide adenine dinucleotide phosphate - reduced -> R-3-hydroxypalmitoyl-[acyl-carrier protein] + acyl carrier protein + carbon dioxide + Nicotinamide adenine dinucleotide phosphate  (cytosol)

Genes: 6666666.58896.peg.4486, 6666666.58896.peg.2043, 6666666.58896.peg.4021, 6666666.58896.peg.1024, 6666666.58896.peg.2546, 6666666.58896.peg.134, 6666666.58896.peg.4088, 6666666.58896.peg.3589, 6666666.58896.peg.4469, 6666666.58896.peg.1304, 6666666.58896.peg.720, 6666666.58896.peg.2315, 6666666.58896.peg.3789, 6666666.58896.peg.2973

Subsystem: Fatty acid synthesis